Pyrimidine metabolism in an organism or community that the file does not name
Subsystem of SRR9275126.asm1 (Gibbons-Lab/2021_microbiome_course_data), a genome-scale metabolic model of an organism or community that the file does not name. It holds 21 reactions and 7 genes.
The model file names no subsystems; reactions are grouped by the subsystem or pathway that their identifiers have in BiGG, VMH, KEGG or MetaCyc, so a group may be only a fragment of its pathway.

1. DATP:uridine 5'-phosphotransferase (DATUP), EC 2.7.1.48
   DATP + Uridine → DADP + H+ + UMP  (cytosol)
   Genes: k141_73_74
   KEGG R01549; MetaNetX MNXR97177

2. DCMP deaminase (DCMPDA), EC 3.5.4.12
   DCMP + H2O + H+ → DUMP + Ammonium  (cytosol)
   Genes: k141_102_38 or k141_122_193
   Rhea 22924, 22925; KEGG R01663; MetaNetX MNXR97185

3. DGTP:uridine 5'-phosphotransferase (DGTUP), EC 2.7.1.48
   DGTP + Uridine → DGDP + H+ + UMP  (cytosol)
   Genes: k141_73_74
   KEGG R01880; MetaNetX MNXR97351

4. Dihydropyrimidinase (DHPD), EC 3.5.2.2
   5,6-dihydrouracil + H2O → N-Carbamoyl-beta-alanine + H+  (cytosol)
   Rhea 16121, 16122; KEGG R02269; MetaNetX MNXR97432

5. Beta-ureidopropionase (BUPN), EC 3.5.1.6
   N-Carbamoyl-beta-alanine + H2O + 2 H+ → Beta-Alanine + CO2 + Ammonium  (cytosol)
   Genes: k141_40_35
   Rhea 11184, 11185; KEGG R00905; MetaNetX MNXR96347

6. DTTP:uridine 5'-phosphotransferase (DTTUP), EC 2.7.1.48
   DTTP + Uridine → DTDP + H+ + UMP  (cytosol)
   Genes: k141_73_74
   KEGG R02097; MetaNetX MNXR97811

7. Pyrimidine-nucleoside phosphorylase (cytosine) (PYNP1), EC 2.4.2.2
   Cytosine + Alpha-D-Ribose 1-phosphate ⇌ Cytidine + Phosphate  (cytosol)
   KEGG R02296; MetaNetX MNXR103376

8. DATP:cytidine 5'-phosphotransferase (DATCY), EC 2.7.1.48
   Cytidine + DATP → CMP + DADP + H+  (cytosol)
   Genes: k141_73_74
   KEGG R01548; MetaNetX MNXR97172

9. DCTP:cytidine 5'-phosphotransferase (DCTCP), EC 2.7.1.48
   Cytidine + DCTP → CMP + DCDP + H+  (cytosol)
   Genes: k141_73_74
   KEGG R02371; MetaNetX MNXR97200

10. DGTP:cytidine 5'-phosphotransferase (DGTCY), EC 2.7.1.48
   Cytidine + DGTP → CMP + DGDP + H+  (cytosol)
   Genes: k141_73_74
   KEGG R02091; MetaNetX MNXR97326

11. DTTP:cytidine 5'-phosphotransferase (DTTGY), EC 2.7.1.48
   Cytidine + DTTP → CMP + DTDP + H+  (cytosol)
   Genes: k141_73_74
   KEGG R02096; MetaNetX MNXR97808

12. DUTP:cytidine 5'-phosphotransferase (DUTCP), EC 2.7.1.48
   Cytidine + DUTP ⇌ CMP + DUDP + H+  (cytosol)
   Genes: k141_73_74
   KEGG R02372; MetaNetX MNXR97821

13. ITP:cytidine 5'-phosphotransferase (ITCY), EC 2.7.1.48
   Cytidine + ITP → CMP + H+ + IDP  (cytosol)
   Genes: k141_29_162 or k141_73_74
   KEGG R00962; MetaNetX MNXR100885

14. Pyruvate kinase(5) (PYK5), EC 2.7.1.40
   H+ + IDP + Phosphoenolpyruvate → ITP + Pyruvate  (cytosol)
   Genes: k141_62_132
   KEGG R00724; MetaNetX MNXR103374

15. Uridine kinase (ITP:Uridine) (URIK3), EC 2.7.1.48
   ITP + Uridine → H+ + IDP + UMP  (cytosol)
   Genes: k141_29_162 or k141_73_74
   KEGG R00970; MetaNetX MNXR105164

16. UTP:cytidine 5'-phosphotransferase (UTCY), EC 2.7.1.48
   Cytidine + UTP → CMP + H+ + UDP  (cytosol)
   Genes: k141_73_74
   KEGG R00516; MetaNetX MNXR105173

17. RNTR3_2
   CTP + Reduced FMN → DCTP + FMN C17H19N4O9P + H2O  (cytosol)
   Genes: k141_92_143

18. DCTP:uridine 5'-phosphotransferase (DCTUP), EC 2.7.1.48
   DCTP + Uridine → DCDP + H+ + UMP  (cytosol)
   Genes: k141_73_74
   KEGG R02327; MetaNetX MNXR97206

19. RNTR4_2
   Reduced FMN + UTP → DUTP + FMN C17H19N4O9P + H2O  (cytosol)
   Genes: k141_92_143

20. DUTP:uridine 5'-phosphotransferase (DUTUP), EC 2.7.1.48
   DUTP + Uridine → DUDP + H+ + UMP  (cytosol)
   Genes: k141_73_74
   KEGG R02332; MetaNetX MNXR97823

21. UTP:uridine 5'-phosphotransferase (UTUP), EC 2.7.1.48
   Uridine + UTP → H+ + UDP + UMP  (cytosol)
   Genes: k141_73_74
   KEGG R00967; MetaNetX MNXR105177